A KEGG organism pathway
Organism: Staphylococcus epidermidis SEI (Prokaryotes > Bacteria > Bacilli > Staphylococcus)
Derived from the reference map by orthology, which does not show that the pathway is active here.

Reactions
  4-Aminobutanoate <=> Succinate semialdehyde. 4-Aminobutanoate + 2-Oxoglutarate <=> Succinate semialdehyde + L-Glutamate (R01648, EC 2.6.1.19). Catalysed by 4-aminobutyrate aminotransferase: DP17_1087.
  L-Glutamate <=> Ammonia + 2-Oxoglutarate. L-Glutamate + NAD+ + H2O <=> 2-Oxoglutarate + Ammonia + NADH + H+ (R00243, EC 1.4.1.2). Catalysed by glutamate dehydrogenase: gluD (DP17_1948).
  L-Glutamate <=> Ammonia + 2-Oxoglutarate. L-Glutamate + NADP+ + H2O <=> 2-Oxoglutarate + Ammonia + NADPH + H+ (R00248, EC 1.4.1.13). Catalysed by glutamate synthase (NADPH) large chain: DP17_1526; glutamate synthase (NADPH) small chain: gltD (DP17_1527).
  L-Glutamine + 2-Oxoglutarate => L-Glutamate. 2 L-Glutamate + NADP+ <=> L-Glutamine + 2-Oxoglutarate + NADPH + H+ (R00114, EC 1.4.1.13). Catalysed by glutamate synthase (NADPH) large chain: DP17_1526; glutamate synthase (NADPH) small chain: gltD.
  L-Glutamate => L-Glutamine. ATP + L-Glutamate + Ammonia <=> ADP + Orthophosphate + L-Glutamine (R00253, EC 6.3.1.2). Catalysed by glutamine synthetase: glnA (DP17_2315).
  L-Glutamine => Ammonia + L-Glutamate. L-Glutamine + H2O <=> L-Glutamate + Ammonia (R00256, EC 3.5.1.2, 6.3.5.5). Catalysed by carbamoyl-phosphate synthase large subunit: carB (DP17_2210); carbamoyl-phosphate synthase small subunit: carA (DP17_2209); phosphoribosylformylglycinamidine synthase subunit PurQ / glutaminase: purQ (DP17_2099).
  L-Glutamine => Carbamoyl phosphate. 2 ATP + L-Glutamine + HCO3- + H2O <=> 2 ADP + Orthophosphate + L-Glutamate + Carbamoyl phosphate (R00575, EC 6.3.5.5). Catalysed by carbamoyl-phosphate synthase large subunit: carB; carbamoyl-phosphate synthase small subunit: carA.
  2-Oxoglutaramate => 2-Oxoglutarate. 2-Oxoglutaramate + H2O <=> 2-Oxoglutarate + Ammonia (R00269, EC 3.5.1.3). Catalysed by omega-amidase: DP17_577.
  L-Glutamine => D-Glucosamine 6-phosphate. L-Glutamine + D-Fructose 6-phosphate <=> L-Glutamate + D-Glucosamine 6-phosphate (R00768, EC 2.6.1.16). Catalysed by glutamine---fructose-6-phosphate transaminase (isomerizing): glmS (DP17_695).
  L-Glutamine => 5-Phosphoribosylamine. 5-Phosphoribosylamine + Diphosphate + L-Glutamate <=> L-Glutamine + 5-Phospho-alpha-D-ribose 1-diphosphate + H2O (R01072, EC 2.4.2.14). Catalysed by amidophosphoribosyltransferase: purF (DP17_2101).
  (S)-1-Pyrroline-5-carboxylate <=> L-Glutamate. (S)-1-Pyrroline-5-carboxylate + NAD+ + 2 H2O <=> L-Glutamate + NADH + H+ (R00707, EC 1.2.1.88). Catalysed by 1-pyrroline-5-carboxylate dehydrogenase: pruA (DP17_1056).
  (S)-1-Pyrroline-5-carboxylate <=> L-Glutamate. (S)-1-Pyrroline-5-carboxylate + NADP+ + 2 H2O <=> L-Glutamate + NADPH + H+ (R00708, EC 1.2.1.88). Catalysed by 1-pyrroline-5-carboxylate dehydrogenase: pruA.
  Pyruvate => L-Alanine. L-Alanine + NAD+ + H2O <=> Pyruvate + Ammonia + NADH + H+ (R00396, EC 1.4.1.1). Catalysed by alanine dehydrogenase: ald (DP17_338).
  2-Oxosuccinamate => Oxaloacetate. 2-Oxosuccinamate + H2O <=> Oxaloacetate + Ammonia (R00348, EC 3.5.1.3). Catalysed by omega-amidase: DP17_577.
  L-Asparagine => L-Aspartate. L-Asparagine + H2O <=> L-Aspartate + Ammonia (R00485, EC 3.5.1.1). Catalysed by L-asparaginase: DP17_128.
  L-Aspartate => N6-(1,2-Dicarboxyethyl)-AMP. GTP + IMP + L-Aspartate <=> GDP + Orthophosphate + N6-(1,2-Dicarboxyethyl)-AMP (R01135, EC 6.3.4.4). Catalysed by adenylosuccinate synthase: purA (DP17_1382).
  N6-(1,2-Dicarboxyethyl)-AMP => Fumarate. N6-(1,2-Dicarboxyethyl)-AMP <=> Fumarate + AMP (R01083, EC 4.3.2.2). Catalysed by adenylosuccinate lyase: purB (DP17_537).
  L-Aspartate => N-Carbamoyl-L-aspartate. Carbamoyl phosphate + L-Aspartate <=> Orthophosphate + N-Carbamoyl-L-aspartate (R01397, EC 2.1.3.2). Catalysed by aspartate carbamoyltransferase catalytic subunit: pyrB (DP17_2207).
  L-Aspartate => N-(L-Arginino)succinate. ATP + L-Citrulline + L-Aspartate <=> AMP + Diphosphate + N-(L-Arginino)succinate (R01954, EC 6.3.4.5). Catalysed by argininosuccinate synthase: argG (DP17_1951).
  N-(L-Arginino)succinate => Fumarate. N-(L-Arginino)succinate <=> Fumarate + L-Arginine (R01086, EC 4.3.2.1). Catalysed by argininosuccinate lyase: argH (DP17_1950).

Compounds on the reference map, across all species
Ammonia; Pyruvate; L-Glutamate; 2-Oxoglutarate; Oxaloacetate; L-Alanine; Succinate; L-Aspartate; L-Glutamine; Fumarate; L-Asparagine; Citrate; Carbamoyl phosphate; Succinate semialdehyde; 4-Aminobutanoate; D-Glucosamine 6-phosphate; D-Aspartate; N-Carbamoyl-L-aspartate; 2-Oxoglutaramate; N-Acetyl-L-aspartate; 2-Oxosuccinamate; 5-Phosphoribosylamine; N-(L-Arginino)succinate; N6-(1,2-Dicarboxyethyl)-AMP; (S)-1-Pyrroline-5-carboxylate; N-Acetylaspartylglutamate; beta-Citryl-L-glutamate; N-Acetylaspartylglutamylglutamate

This pathway is Alanine, aspartate and glutamate metabolism - Staphylococcus epidermidis SEI.
KEGG pathway seps00250
Class: Metabolism > Amino acid metabolism

Related pathways
  Glycolysis / Gluconeogenesis; Citrate cycle (TCA cycle); Arginine biosynthesis; Purine metabolism; Pyrimidine metabolism; Glycine, serine and threonine metabolism; Monobactam biosynthesis; Lysine biosynthesis; Arginine and proline metabolism; Histidine metabolism; beta-Alanine metabolism; Cyanoamino acid metabolism; D-Amino acid metabolism; Glutathione metabolism; Amino sugar and nucleotide sugar metabolism; Pyruvate metabolism; Glyoxylate and dicarboxylate metabolism; Butanoate metabolism; C5-Branched dibasic acid metabolism; Nicotinate and nicotinamide metabolism; Pantothenate and CoA biosynthesis; Porphyrin metabolism; Nitrogen metabolism
